Drug metabolism in Escherichia coli B088
Subsystem of AGORA2 Escherichia coli B088, a genome-scale metabolic model of Escherichia coli B088, version 2.01. It holds 185 reactions and 5 genes.

1. 1-hydroxy S-ibuprofen beta-glucuronidase
   1-hydroxy S-ibuprofen-glucuronide + H2O → 1-hydroxy S-ibuprofen + D-glucuronate + H+  (cytosol)
   Genes: 550672.3.2457_56.peg

2. 1-OH-midazolam-glucuronide beta-glucuronidase
   1-OH-midazolam-glucuronide + H2O → 1-OH-midazolam + D-glucuronate  (cytosol)
   Genes: 550672.3.2457_56.peg

3. 2-hydroxy-atorvastatin-acyl-glucuronide beta-glucuronidase
   2-hydroxy-atorvastatin-acyl-glucuronide + H2O → 2-hydroxy-atorvastatin-acid / ortho-hydroxy-atorvastatin acid + D-glucuronate + H+  (cytosol)
   Genes: 550672.3.2457_56.peg

4. 2-hydroxy-atorvastatin-lactone-glucuronide beta-glucuronidase
   2-hydroxy-atorvastatin-lactone-glucuronide + H2O → 2-hydroxy-atorvastatin-lactone / ortho-hydroxy-atorvastatin lactone + D-glucuronate  (cytosol)
   Genes: 550672.3.2457_56.peg

5. 2-hydroxy-S-ibuprofen beta-glucuronidase
   2-hydroxy S-ibuprofen-glucuronide + H2O → 2-hydroxy-S-ibuprofen + D-glucuronate + H+  (cytosol)
   Genes: 550672.3.2457_56.peg

6. 2-Hydroxy Carbamazepine Glucuronide beta-glucuronidase
   2-Hydroxy Carbamazepine Glucuronide + H2O → 2-Hydroxycarbamazepine + D-glucuronate  (cytosol)
   Genes: 550672.3.2457_56.peg

7. 2-Hydroxymetronidazole Glucuronide beta-glucuronidase
   2-Hydroxymetronidazole Glucuronide + H2O → 2-Hydroxymetronidazole + D-glucuronate  (cytosol)
   Genes: 550672.3.2457_56.peg

8. 3-hydroxy S-ibuprofen beta-glucuronidase
   3-hydroxy S-ibuprofen-glucuronide + H2O → 3-hydroxy S-ibuprofen + D-glucuronate + H+  (cytosol)
   Genes: 550672.3.2457_56.peg

9. 3-Hydroxy Carbamazepine Glucuronide beta-glucuronidase
   3-Hydroxy Carbamazepine Glucuronide + H2O → 3-Hydroxycarbamazepine + D-glucuronate  (cytosol)
   Genes: 550672.3.2457_56.peg

10. 3-Hydroxydesloratadine Glucuronide beta-glucuronidase
   3-Hydroxydesloratadine Glucuronide + H2O → 3-Hydroxydesloratadine + D-glucuronate  (cytosol)
   Genes: 550672.3.2457_56.peg

11. 3-Hydroxy N-Desethylamiodarone Glucuronide (3-Hydroxy_MDEA_Glc) (M15) beta-glucuronidase
   3-Hydroxy N-Desethylamiodarone Glucuronide (3-Hydroxy_MDEA_Glc) (M15) + H2O → 3-Hydroxy N-Desethylamiodarone (3-Hydroxy_MDEA) (M8) + D-glucuronate  (cytosol)
   Genes: 550672.3.2457_56.peg

12. 3-Hydroxymorphinan O-Glucuronide beta-glucuronidase
   3-Hydroxymorphinan O-Glucuronide + H2O → 3-Hydroxymorphinan + D-glucuronate  (cytosol)
   Genes: 550672.3.2457_56.peg

13. 4-Dehydroxytempol 1-O-Glucuronide beta-glucuronidase
   4-Dehydroxytempol 1-O-Glucuronide + H2O → 4-Dehydroxytempol + D-glucuronate + H+  (cytosol)
   Genes: 550672.3.2457_56.peg

14. 4-OH-midazolam-glucuronide beta-glucuronidase
   4-OH-midazolam-glucuronide + H2O → 4-OH-midazolam + D-glucuronate  (cytosol)
   Genes: 550672.3.2457_56.peg

15. 4-Hydroxydiclofenac Glucuronide beta-glucuronidase
   4-Hydroxydiclofenac Glucuronide + H2O → 4-Hydroxydiclofenac + D-glucuronate + H+  (cytosol)
   Genes: 550672.3.2457_56.peg

16. 4-Hydroxybenzyl Ketoprofen Glucuronide beta-glucuronidase
   4-Hydroxybenzyl Ketoprofen Glucuronide + H2O → 4-Hydroxybenzyl Ketoprofen + D-glucuronate + H+  (cytosol)
   Genes: 550672.3.2457_56.peg

17. 4-Hydroxy Levamisole Glucuronide beta-glucuronidase
   4-Hydroxy Levamisole Glucuronide + H2O → 4-Hydroxy Levamisole (M1) + D-glucuronate  (cytosol)
   Genes: 550672.3.2457_56.peg

18. 4-Hydroxymethamphetamine Glucuronide beta-glucuronidase
   4-Hydroxymethamphetamine Glucuronide + H2O → 4-Hydroxymethamphetamine + D-glucuronate + H+  (cytosol)
   Genes: 550672.3.2457_56.peg

19. 4-Hydroxypropranolol Glucuronide beta-glucuronidase
   4-Hydroxypropranolol Glucuronide + H2O → 4-Hydroxypropanolol + D-glucuronate  (cytosol)
   Genes: 550672.3.2457_56.peg

20. 4-Hydroxy Triazolam Glucuronide beta-glucuronidase
   4-Hydroxy Triazolam Glucuronide + H2O → 4-Hydroxytriazolam + D-glucuronate  (cytosol)
   Genes: 550672.3.2457_56.peg

21. 4-Hydroxyvoriconazole Glucuronide beta-glucuronidase
   4-Hydroxyvoriconazole Glucuronide + H2O → 4-Hydroxyvoriconazole + D-glucuronate + H+  (cytosol)
   Genes: 550672.3.2457_56.peg

22. Dihydrouracil Dehydrogenase (NADP) (5,6-dihydro-fluorouracil)
   5,6-Dihydro-5-fluorouracil + NADP+ ⇌ 5-Fluorouracil + H+ + NADPH  (cytosol)
   Genes: 550672.3.1862_36.peg

23. 5-hydroxy-fluvastatin-glucuronide beta-glucuronidase
   5-hydroxy-fluvastatin-glucuronide + H2O → 5-hydroxy-fluvastatin + D-glucuronate  (cytosol)
   Genes: 550672.3.2457_56.peg

24. 5-Hydroxy-Sulfapyridine-O-Glucuronide beta-glucuronidase
   5-Hydroxy-Sulfapyridine-O-Glucuronide + H2O → 5-Hydroxy-Sulfapyridine + D-glucuronate + H+  (cytosol)
   Genes: 550672.3.2457_56.peg

25. 6-beta-OH-gliclazide-glucuronide beta-glucuronidase
   6-beta-OH-gliclazide-glucuronide + H2O → 6-beta-OH-gliclazide + D-glucuronate  (cytosol)
   Genes: 550672.3.2457_56.peg

26. 6-hydroxy-fluvastatin-glucuronide beta-glucuronidase
   6-hydroxy-fluvastatin-glucuronide + H2O → 6-hydroxy-fluvastatin + D-glucuronate  (cytosol)
   Genes: 550672.3.2457_56.peg

27. 7-beta-OH-gliclazide beta-glucuronidase
   7-beta-OH-gliclazide-glucuronide + H2O → 7-beta-OH-gliclazide + D-glucuronate  (cytosol)
   Genes: 550672.3.2457_56.peg

28. 7-hydroxy-Efavirenz Glucuronide beta-glucuronidase
   7-hydroxy-Efavirenz Glucuronide + H2O → 7-hydroxy-Efavirenz + D-glucuronate + H+  (cytosol)
   Genes: 550672.3.2457_56.peg

29. 8 14-Dihydroxyefavirenz Glucuronide beta-glucuronidase
   8,14-Dihydroxyefavirenz Glucuronide + H2O → 8,14-Dihydroxyefavirenz + D-glucuronate + H+  (cytosol)
   Genes: 550672.3.2457_56.peg

30. 8-hydroxy-Efavirenz Glucuronide beta-glucuronidase
   8-hydroxy-Efavirenz Glucuronide + H2O → 8-hydroxy-Efavirenz + D-glucuronate + H+  (cytosol)
   Genes: 550672.3.2457_56.peg

31. 5-aminosalicylic acid acetylation
   5-Aminosalicylic Acid (Mesalamine) + Acetyl-CoA → N-Acetyl-5-Aminosalicylic Acid + CoA  (cytosol)
   Genes: 550672.3.2328_48.peg or 550672.3.2330_48.peg

32. Acetaminophen glucuronide beta-glucuronidase
   Acetaminophen glucuronide + H2O → acetaminophen/ paracetamol + D-glucuronate  (cytosol)
   Genes: 550672.3.2457_56.peg

33. Acetaminophen Glucuronide beta-glucuronidase
   Acetaminophen Glucuronide + H2O → acetaminophen/ paracetamol + D-glucuronate  (cytosol)
   Genes: 550672.3.2457_56.peg

34. Acetyl 4-Aminobenzoylglycine Glucuronide beta-glucuronidase
   Acetyl 4-Aminobenzoylglycine Glucuronide + H2O → Acetyl 4-Aminobenzoylglycine + D-glucuronate  (cytosol)
   Genes: 550672.3.2457_56.peg

35. Glycerone Phosphate Phosphohydrolase (Fostamatinib), periplasmatic
   O2 [periplasm] + R788 (Fostamatinib) [periplasm] → CO2 [periplasm] + H+ [cytosol] + phosphate [cytosol] + R406 [periplasm]

36. 4-Hydroxyalprazolam Glucuronide beta-glucuronidase
   4-Hydroxyalprazolam Glucuronide + H2O → 4-Hydroxyalprazolam + D-glucuronate  (cytosol)
   Genes: 550672.3.2457_56.peg

37. Alpha-Hydroxyalprazolam Glucuronide beta-glucuronidase
   Alpha-Hydroxyalprazolam Glucuronide + H2O → Alpha-Hydroxyalprazolam + D-glucuronate  (cytosol)
   Genes: 550672.3.2457_56.peg

38. Desmethylalfentanil Glucuronide (AM14 Glucuronide) beta-glucuronidase
   Desmethylalfentanil Glucuronide (AM14 Glucuronide) + H2O → Desmethylalfentanil (AM14) + D-glucuronate + H+  (cytosol)
   Genes: 550672.3.2457_56.peg

39. AM1c-glucuronide (cyclosporine) beta-glucuronidase
   AM1c-glucuronide (cyclosporine) + H2O → AM1c (cyclosporine) + D-glucuronate  (cytosol)
   Genes: 550672.3.2457_56.peg

40. N-(4-Hydroxyphenyl)Propanamide Glucuronide (AM5 Glucuronide) beta-glucuronidase
   N-(4-Hydroxyphenyl)Propanamide Glucuronide (AM5 Glucuronide) + H2O → N-(4-Hydroxyphenyl)Propanamide (AM5) + D-glucuronate + H+  (cytosol)
   Genes: 550672.3.2457_56.peg

41. Desmethylnoralfentanil Glucuronide (AM6 Glucuronide) beta-glucuronidase
   Desmethylnoralfentanil Glucuronide (AM6 Glucuronide) + H2O → Desmethylnoralfentanil (AM6) + D-glucuronate + H+  (cytosol)
   Genes: 550672.3.2457_56.peg

42. Carboxylamiodarone Glucuronide (M19) beta-glucuronidase
   Carboxylamiodarone Glucuronide (M19) + H2O → Carboxylamiodarone (M12) + D-glucuronate + H+  (cytosol)
   Genes: 550672.3.2457_56.peg

43. Amiodarone Glucuronide (M16) beta-glucuronidase
   Amiodarone Glucuronide (M16) + H2O → Amiodarone + D-glucuronate + H+  (cytosol)
   Genes: 550672.3.2457_56.peg

44. Amantadine M6 Glucuronide beta-glucuronidase
   Amantadine M6 Glucuronide + H2O → Oxidation Product Of M3 M6 + D-glucuronate  (cytosol)
   Genes: 550672.3.2457_56.peg

45. 4-Aminobenzoylglycine Glucuronide beta-glucuronidase
   4-Aminobenzoylglycine Glucuronide + H2O → 4-Aminobenzoylglycine + D-glucuronate  (cytosol)
   Genes: 550672.3.2457_56.peg

46. atorvastatin-acyl-glucuronide / G2 beta-glucuronidase
   atorvastatin-acyl-glucuronide / G2 → atorvastatin-lactone + D-glucuronate  (cytosol)
   Genes: 550672.3.2457_56.peg

47. atorvastatin-ether-glucuronide -G1 beta-glucuronidase
   atorvastatin-ether-glucuronide -G1 + 2 H2O → atorvastatin-acid + 2 D-glucuronate  (cytosol)
   Genes: 550672.3.2457_56.peg

48. atorvastatin-lactone-ether-glucuronide / G3 beta-glucuronidase
   atorvastatin-lactone-ether-glucuronide / G3 + H2O → atorvastatin-lactone + D-glucuronate  (cytosol)
   Genes: 550672.3.2457_56.peg

49. Bis-(P-Hydroxy-Phenyl)-Pyridyl-2-Methane Glucuronide beta-glucuronidase
   Bis-(P-Hydroxy-Phenyl)-Pyridyl-2-Methane Glucuronide + H2O → (Bis-(P-Hydroxyphenyl)-Pyridyl-2-Methane + D-glucuronate + H+  (cytosol)
   Genes: 550672.3.2457_56.peg

50. BILR M10 beta-glucuronidase
   BILR M10 + H2O → BILR 355 + D-glucuronate + H+  (cytosol)
   Genes: 550672.3.2457_56.peg

51. BILR M12 beta-glucuronidase
   BILR M12 + H2O → BILR M7 + D-glucuronate + H+  (cytosol)
   Genes: 550672.3.2457_56.peg

52. BILR M15 beta-glucuronidase
   BILR M15 + H2O → BILR M14 + D-glucuronate + H+  (cytosol)
   Genes: 550672.3.2457_56.peg

53. BILR M16 beta-glucuronidase
   BILR M16 + H2O → BILR 355 + D-glucuronate + H+  (cytosol)
   Genes: 550672.3.2457_56.peg

54. Bosentan Glucuronide beta-glucuronidase
   Bosentan Glucuronide + H2O → Bosentan + D-glucuronate + H+  (cytosol)
   Genes: 550672.3.2457_56.peg

55. Benzoic Acid Glucuronide beta-glucuronidase
   Benzoic Acid Glucuronide + H2O → benzoate + D-glucuronate + H+  (cytosol)
   Genes: 550672.3.2457_56.peg

56. Chloramphenicol Microbiota nitroreduction, periplasmatic
   Chloramphenicol [periplasm] + H+ [cytosol] + NADPH [cytosol] ⇌ H2O [cytosol] + NADP+ [cytosol] + Nitrosochloramphenicol [periplasm]

57. S-carboxy ibuprofen beta-glucuronidase
   S-carboxy ibuprofen glucuronide + H2O → S-carboxy ibuprofen + D-glucuronate + H+  (cytosol)
   Genes: 550672.3.2457_56.peg

58. Carbamazepine Glucuronide beta-glucuronidase
   Carbamazepine Glucuronide + H2O → Carbamazepine + D-glucuronate  (cytosol)
   Genes: 550672.3.2457_56.peg

59. Cytochrome Cbb3 oxidase (Ubiquinol), periplasmatic
   4 H+ [cytosol] + 0.5 O2 [cytosol] + Ubiquinol-8 [cytosol] → H2O [cytosol] + 4 H+ [periplasm] + Ubiquinone-8 [cytosol]

60. CD6168 Glucuronide beta-glucuronidase
   CD6168 Glucuronide + H2O → CD6168 + D-glucuronate + 2 H+  (cytosol)
   Genes: 550672.3.2457_56.peg

61. Chloramphenicol 3-Glucuronide beta-glucuronidase
   Chloramphenicol 3-Glucuronide + H2O → Chloramphenicol + D-glucuronate  (cytosol)
   Genes: 550672.3.2457_56.peg

62. Carboxycelecoxib Glucuronide beta-glucuronidase
   Carboxycelecoxib Glucuronide + H2O → Carboxycelecoxib + D-glucuronate + H+  (cytosol)
   Genes: 550672.3.2457_56.peg

63. Celecoxib Glucuronide beta-glucuronidase
   Celecoxib Glucuronide + H2O → Celecoxib + D-glucuronate  (cytosol)
   Genes: 550672.3.2457_56.peg

64. Clopidogrel Acyl-Beta-D-Glucuronide beta-glucuronidase
   Clopidogrel Acyl-Beta-D-Glucuronide + H2O → Clopidogrel Carboxylic Acid + D-glucuronate  (cytosol)
   Genes: 550672.3.2457_56.peg

65. cerivastatin-M1-glucuronide beta-glucuronidase
   cerivastatin-M1-glucuronide + H2O → cerivastatin-M1 + D-glucuronate  (cytosol)
   Genes: 550672.3.2457_56.peg

66. cerivastatin-M23-glucuronide beta-glucuronidase
   cerivastatin-M23-glucuronide + H2O → cerivastatin-M23 + D-glucuronate  (cytosol)
   Genes: 550672.3.2457_56.peg

67. Clonazepam Microbiota nitroreduction, periplasmatic
   Clonazepam [periplasm] + 3 H+ [cytosol] + 3 NADPH [cytosol] ⇌ 7-Aminoclonazepam [periplasm] + 2 H2O [cytosol] + 3 NADP+ [cytosol]

68. Deaminated Amiodarone Glucuronide (M14) beta-glucuronidase
   Deaminated Amiodarone Glucuronide (M14) + H2O → Deaminated Amiodarone (M5) + D-glucuronate  (cytosol)
   Genes: 550672.3.2457_56.peg

69. Diclofenac Acyl Glucuronide beta-glucuronidase
   Diclofenac Acyl Glucuronide + H2O → Diclofenac + D-glucuronate + H+  (cytosol)
   Genes: 550672.3.2457_56.peg

70. Di-N-Desethylamiodarone Glucuronide Conjugate (DDEA_Glc) beta-glucuronidase
   Di-N-Desethylamiodarone Glucuronide Conjugate (DDEA_Glc) + H2O → Di-N-Desethylamiodarone (DDEA) + D-glucuronate  (cytosol)
   Genes: 550672.3.2457_56.peg

71. Desmethylastemozole Glucuronide beta-glucuronidase
   Desmethylastemozole Glucuronide + H2O → Desmethylastemizole + D-glucuronate  (cytosol)
   Genes: 550672.3.2457_56.peg

72. Digoxin 16-Glucuronide beta-glucuronidase
   Digoxin 16-Glucuronide + H2O → Digoxin + D-glucuronate + H+  (cytosol)
   Genes: 550672.3.2457_56.peg

73. Deleobuvir Glucuronide beta-glucuronidase
   Deleobuvir Glucuronide + H2O → Deleobuvir + D-glucuronate + 2 H+  (cytosol)
   Genes: 550672.3.2457_56.peg

74. Donepezil Metabolite M11 beta-glucuronidase
   Donepezil Metabolite M11 + H2O → 6-O-Desmethyldonepezil + D-glucuronate  (cytosol)
   Genes: 550672.3.2457_56.peg

75. Donepezil Metabolite M12 beta-glucuronidase
   Donepezil Metabolite M12 + H2O → 5-O-Desmethyl Donepezil + D-glucuronate  (cytosol)
   Genes: 550672.3.2457_56.peg

76. Donepezil Metabolite M13 beta-glucuronidase
   Donepezil Metabolite M13 + H2O → Donepezil Metabolite M9 + D-glucuronate  (cytosol)
   Genes: 550672.3.2457_56.peg

77. Donepezil Metabolite M14 beta-glucuronidase
   Donepezil Metabolite M14 + H2O → Donepezil Metabolite M9 + D-glucuronate  (cytosol)
   Genes: 550672.3.2457_56.peg

78. Etravarine Dihydroxylated Glucuronide beta-glucuronidase
   Etravarine Dihydroxylated Glucuronide + H2O → Etravarine Dihydroxylated (M4, M5, M6) + D-glucuronate + H+  (cytosol)
   Genes: 550672.3.2457_56.peg

79. Dihydroxyvoriconazole Glucuronide beta-glucuronidase
   Dihydroxyvoriconazole Glucuronide + H2O → Dihydroxyvoriconazole + D-glucuronate + H+  (cytosol)
   Genes: 550672.3.2457_56.peg

80. Dextrorphan O-Glucuronide beta-glucuronidase
   Dextrorphan O-Glucuronide + H2O → Dextrorphan + D-glucuronate + H+  (cytosol)
   Genes: 550672.3.2457_56.peg

81. Efavirenz Glucuronide beta-glucuronidase
   Efavirenz Glucuronide + H2O → Efavirenz + D-glucuronate + H+  (cytosol)
   Genes: 550672.3.2457_56.peg

82. Eltrombopag Glucuronide (M2) beta-glucuronidase
   Eltrombopag Glucuronide (M2) + H2O → Eltrombopag + D-glucuronate + H+  (cytosol)
   Genes: 550672.3.2457_56.peg

83. Eltrombopag M4 (Glucuronide Conjugate) beta-glucuronidase
   Eltrombopag M4 (Glucuronide Conjugate) + H2O → D-glucuronate + H+ + Sb_Y (Intermediate Of M4)  (cytosol)
   Genes: 550672.3.2457_56.peg

84. Estradiol-17-glucuronide beta-glucuronidase
   17beta-estradiol 3-glucosiduronic acid + H2O → Estradiol c + D-glucuronate + H+  (cytosol)
   Genes: 550672.3.2457_56.peg

85. Estriol-16-glucuronide beta-glucuronidase
   16-Glucuronide-estriol + H2O → Estriol c + D-glucuronate + H+  (cytosol)
   Genes: 550672.3.2457_56.peg

86. Estrone-3-glucuronide beta-glucuronidase
   estrone 3-glucosiduronic acid + H2O → Estrone cytosol + D-glucuronate + H+  (cytosol)
   Genes: 550672.3.2457_56.peg

87. Ezetimibe Glucuronide beta-glucuronidase
   Ezetimibe Glucuronide + H2O → Ezetimibe + D-glucuronate  (cytosol)
   Genes: 550672.3.2457_56.peg

88. Cytosine Deaminase (5-Fluorocytosine)
   5-Fluorocytosine + H2O + H+ → 5-Fluorouracil + Ammonium  (cytosol)
   Genes: 550672.3.355.peg

89. Cytosine Deaminase (5-Fluorocytosine), periplasmatic
   5-Fluorocytosine + H2O + H+ → 5-Fluorouracil + Ammonium  (periplasm)

90. fluvstatin-glucuronide beta-glucuronidase
   fluvstatin-glucuronide + H2O → fluvastatin + D-glucuronate  (cytosol)
   Genes: 550672.3.2457_56.peg

91. des-isopropyl-dihydro-fluvastatin-tetranor-glucuronide beta-glucuronidase
   des-isopropyl-dihydro-fluvastatin-tetranor-glucuronide + H2O → des-isopropyl-dihydro-fluvastatin-tetranor + D-glucuronate  (cytosol)
   Genes: 550672.3.2457_56.peg

92. Galantamine Glucuronide beta-glucuronidase
   Galantamine Glucuronide + H2O → D-glucuronate + Galantamine  (cytosol)
   Genes: 550672.3.2457_56.peg

93. Gemfibrozil 1-O-Beta-Glucuronide beta-glucuronidase
   Gemfibrozil 1-O-Beta-Glucuronide + H2O → D-glucuronate + Gemfibrozil + H+  (cytosol)
   Genes: 550672.3.2457_56.peg

94. M3 Glucuronide beta-glucuronidase
   M3 Glucuronide + H2O → D-glucuronate + Gemfibrozil M3 (Benzoic Acid Metabolite) + H+  (cytosol)
   Genes: 550672.3.2457_56.peg

95. M2 Glucuronide beta-glucuronidase
   M2 Glucuronide + H2O → D-glucuronate + Gemfibrozil M2 (Benzyl Alcohol Metabolite) + H+  (cytosol)
   Genes: 550672.3.2457_56.peg

96. M1 Glucuronide beta-glucuronidase
   M1 Glucuronide + H2O → D-glucuronate + Gemfibrozil M1 (4-Ring Hydroxylated Metabolite) + H+  (cytosol)
   Genes: 550672.3.2457_56.peg

97. glucuronide-thiomethyl-acetaminophen conjugate beta-glucuronidase
   glucuronide-thiomethyl-acetaminophen conjugate + H2O → D-glucuronate + thiomethyl-conjugate-acetaminophen  (cytosol)
   Genes: 550672.3.2457_56.peg

98. H+/K+ Gastric/Non-Gastric P-ATPase And ABC ATPase, periplasmatic, EC 3.6.3.10, 3.6.3.12
   ATP [cytosol] + H2O [cytosol] + potassium [periplasm] → ADP [cytosol] + H+ [periplasm] + potassium [cytosol] + phosphate [cytosol]

99. Hesperetin 3 7-Diglucuronide beta-glucuronidase
   H2O + Hesperetin 3,7-Diglucuronide → D-glucuronate + Hesperetin 7-O-Glucuronide (Aglycone Of Hesperidin)  (cytosol)
   Genes: 550672.3.2457_56.peg

100. Hesperetin 7-O-Glucuronide (Aglycone Of Hesperidin) beta-glucuronidase
   H2O + Hesperetin 7-O-Glucuronide (Aglycone Of Hesperidin) → D-glucuronate + Hesperetin  (cytosol)
   Genes: 550672.3.2457_56.peg

101. Hesperetin 3 7-Diglucuronide beta-glucuronidase
   H2O + Hesperetin 3,7-Diglucuronide → D-glucuronate + Hesperetin 3-O-Glucuronide (Aglycone Of Hesperidin)  (cytosol)
   Genes: 550672.3.2457_56.peg

102. Hesperetin 3-O-Glucuronide (Aglycone Of Hesperidin) beta-glucuronidase
   H2O + Hesperetin 3-O-Glucuronide (Aglycone Of Hesperidin) → D-glucuronate + Hesperetin  (cytosol)
   Genes: 550672.3.2457_56.peg

103. Hesperetin 3-O-Glucuronide 7-Sulfate beta-glucuronidase
   H2O + Hesperetin 3-O-Glucuronide 7-Sulfate → D-glucuronate + H+ + Hesperetin 7-O-Sulfate  (cytosol)
   Genes: 550672.3.2457_56.peg

104. Hesperetin 7-O-Glucuronide 3-Sulfate beta-glucuronidase
   H2O + Hesperetin 7-O-Glucuronide 3-Sulfate → D-glucuronate + H+ + Hesperetin 3-O-Sulfate  (cytosol)
   Genes: 550672.3.2457_56.peg

105. ibuprofen acyl glucuronide beta-glucuronidase
   H2O + ibuprofen acyl glucuronide → D-glucuronate + H+ + ibuprofen-S  (cytosol)
   Genes: 550672.3.2457_56.peg

106. Indomethacin Glucuronide beta-glucuronidase
   H2O + Indomethacin Glucuronide → D-glucuronate + H+ + Indomethacin  (cytosol)
   Genes: 550672.3.2457_56.peg

107. Indanyl Glucuronide M1 beta-glucuronidase
   H2O + Indanyl Glucuronide M1 → D-glucuronate + H+ + Indinavir  (cytosol)
   Genes: 550672.3.2457_56.peg

108. 5-aminosalicylic acid acetylation
   Acetyl-CoA + Isoniazid ⇌ N-Acetylisoniazid + CoA  (cytosol)
   Genes: 550672.3.2328_48.peg or 550672.3.2330_48.peg

109. Isosorbide 5-Mononitrate 2-Beta-D-Glucuronide beta-glucuronidase
   H2O + Isosorbide 5-Mononitrate 2-Beta-D-Glucuronide → D-glucuronate + Isosorbide 5-Mononitrate  (cytosol)
   Genes: 550672.3.2457_56.peg

110. Ketoprofen Glucuronide beta-glucuronidase
   H2O + Ketoprofen Glucuronide → D-glucuronate + H+ + Ketoprofen (2-(3-Benzoylphenyl)Propionic Acid)  (cytosol)
   Genes: 550672.3.2457_56.peg

111. Losartan-N1-glucuronide beta-glucuronidase
   H2O + Losartan-N1-glucuronide → D-glucuronate + H+ + Losartan  (cytosol)
   Genes: 550672.3.2457_56.peg

112. Losartan-M4 (glucuronide derivative) beta-glucuronidase
   H2O + Losartan-M4 (glucuronide derivative) → D-glucuronate + H+ + Losartan-E3174/ losartan-M6  (cytosol)
   Genes: 550672.3.2457_56.peg

113. Losartan-N2-glucuronide / Losartan-M7 beta-glucuronidase
   H2O + Losartan-N2-glucuronide / Losartan-M7 → D-glucuronate + H+ + Losartan  (cytosol)
   Genes: 550672.3.2457_56.peg

114. Midazolam-glucuronide beta-glucuronidase
   H2O + Midazolam-Glucuronide → D-glucuronate + H+ + Midazolam  (cytosol)
   Genes: 550672.3.2457_56.peg

115. Midazolam Glucuronide beta-glucuronidase
   H2O + Midazolam Glucuronide → D-glucuronate + Midazolam  (cytosol)
   Genes: 550672.3.2457_56.peg

116. Misonidazole Glucuronide beta-glucuronidase
   H2O + Misonidazole Glucuronide → D-glucuronate + Misonidazole  (cytosol)
   Genes: 550672.3.2457_56.peg

117. Morphine 3-Glucuronide beta-glucuronidase
   H2O + Morphine 3-Glucuronide → D-glucuronate + H+ + Morphine  (cytosol)
   Genes: 550672.3.2457_56.peg

118. Morphine 6-Glucuronide beta-glucuronidase
   H2O + Morphine 6-Glucuronide → D-glucuronate + H+ + Morphine  (cytosol)
   Genes: 550672.3.2457_56.peg

119. Metronidazole Beta-D-Glucuronide beta-glucuronidase
   H2O + Metronidazole Beta-D-Glucuronide → D-glucuronate + Metronidazole  (cytosol)
   Genes: 550672.3.2457_56.peg

120. Nisoldipine (M5) Glucuronide beta-glucuronidase
   H2O + Nisoldipine (M5) Glucuronide → D-glucuronate + H+ + Nisoldipine (M5)  (cytosol)
   Genes: 550672.3.2457_56.peg

121. Norverapamil Glucuronide beta-glucuronidase
   H2O + H+ + Norverapamil Glucuronide → D-glucuronate + Norverapamil  (cytosol)
   Genes: 550672.3.2457_56.peg

122. beta-glucuronidase reaction product export Norverapamil, periplasmatic
   Norverapamil [cytosol] → Norverapamil [periplasm]

123. Nitrazepam Microbiota nitroreduction, periplasmatic
   3 H+ [periplasm] + 3 NADPH [cytosol] + Nitrazepam, Benzalin, Neozepam [periplasm] ⇌ 7-Amino Nitrozepam [periplasm] + 2 H2O [periplasm] + 3 NADP+ [cytosol]

124. N-Hydroxylated Phenacetin Glucuronide beta-glucuronidase
   N-Hydroxylated Phenacetin Glucuronide + H2O → N-Hydroxylated Phenacetin + D-glucuronate  (cytosol)
   Genes: 550672.3.2457_56.peg

125. O-Desmethylepigalantamine Glucuronide beta-glucuronidase
   H2O + O-Desmethylepigalantamine Glucuronide → D-glucuronate + O-Desmethylepigalantamine  (cytosol)
   Genes: 550672.3.2457_56.peg

126. O-Desmethylgalantamine Glucuronide beta-glucuronidase
   H2O + O-Desmethylgalantamine Glucuronide → D-glucuronate + O-Desmethylgalantamine  (cytosol)
   Genes: 550672.3.2457_56.peg

127. Etravarine Monohydroxylated Glucuronide (M7) beta-glucuronidase
   H2O + Etravarine Monohydroxylated Glucuronide (M7) → D-glucuronate + H+ + Etravarine Monohydroxylated (M1, M2, M3)  (cytosol)
   Genes: 550672.3.2457_56.peg

128. Phenobarbital O-Glucuronide beta-glucuronidase
   H2O + Phenobarbital O-Glucuronide → D-glucuronate + P-Hydroxyphenobarbital  (cytosol)
   Genes: 550672.3.2457_56.peg

129. 3-(3-Hydroxyphenyl)Propionate Glucuronide beta-glucuronidase
   H2O + 3-(3-Hydroxyphenyl)Propionate Glucuronide → D-glucuronate + p-hydroxyphenylpropionic acid  (cytosol)
   Genes: 550672.3.2457_56.peg

130. Phenacetin Glucuronide beta-glucuronidase
   H2O + Phenacetin Glucuronide → N-Hydroxylated Phenacetin + D-glucuronate  (cytosol)
   Genes: 550672.3.2457_56.peg

131. Probenecid Acyl Beta-D-Glucuronide beta-glucuronidase
   H2O + Probenecid Acyl Beta-D-Glucuronide → D-glucuronate + H+ + Probenecid  (cytosol)
   Genes: 550672.3.2457_56.peg

132. Prontosil Glucuronide beta-glucuronidase
   H2O + Prontosil Glucuronide → D-glucuronate + Prontosil  (cytosol)
   Genes: 550672.3.2457_56.peg

133. Propranolol Glucuronide beta-glucuronidase
   H2O + Propranolol Glucuronide → D-glucuronate + Propranolol  (cytosol)
   Genes: 550672.3.2457_56.peg

134. Paroxetine Mii Glucuronide beta-glucuronidase
   H2O + Paroxetine Mii Glucuronide → D-glucuronate + H+ + Paroxetine Mii  (cytosol)
   Genes: 550672.3.2457_56.peg

135. Paroxetine Mi Glucuronide beta-glucuronidase
   H2O + Paroxetine Mi Glucuronide → D-glucuronate + H+ + Paroxetine Mi  (cytosol)
   Genes: 550672.3.2457_56.peg

136. pitavastatin-glucuronide beta-glucuronidase
   2 H2O + pitavastatin-glucuronide → 2 D-glucuronate + 2 H+ + pitavastatin  (cytosol)
   Genes: 550672.3.2457_56.peg

137. pravastatin glucuronide beta-glucuronidase
   H2O + pravastatin glucuronide → D-glucuronate + pravastatin  (cytosol)
   Genes: 550672.3.2457_56.peg

138. Lactam N-Glucuronide Of R406 beta-glucuronidase
   H2O + Lactam N-Glucuronide Of R406 → D-glucuronate + H+ + R406  (cytosol)
   Genes: 550672.3.2457_56.peg

139. Glucuronide R529 beta-glucuronidase
   H2O + Glucuronide R529 → D-glucuronate + H+ + R529  (cytosol)
   Genes: 550672.3.2457_56.peg

140. Regorafenib-glucuronide beta-glucuronidase
   H2O + regorafenib-N-ß-glucuronide → D-glucuronate + H+ + Regorafenib  (cytosol)
   Genes: 550672.3.2457_56.peg

141. Repaglinide Acyl-Beta-D-Glucuronide beta-glucuronidase
   H2O + Repaglinide Acyl-Beta-D-Glucuronide → D-glucuronate + H+ + Repaglinide  (cytosol)
   Genes: 550672.3.2457_56.peg

142. SKF 104557 Carbamyl Glucuronide beta-glucuronidase
   H2O + SKF 104557 Carbamyl Glucuronide → CO2 + D-glucuronate + H+ + SKF 104557 (N-Despropyl Ropinirole)  (cytosol)
   Genes: 550672.3.2457_56.peg

143. SKF 96990 Glucuronide beta-glucuronidase
   H2O + SKF 96990 Glucuronide → D-glucuronate + SKF 96990  (cytosol)
   Genes: 550672.3.2457_56.peg

144. SKF 89124 Glucuronide beta-glucuronidase
   H2O + SKF 89124 Glucuronide → D-glucuronate + Hydroxy Ropinirole  (cytosol)
   Genes: 550672.3.2457_56.peg

145. rosuvastatin-glucuronide beta-glucuronidase
   2 H2O + rosuvastatin-glucuronide → 2 D-glucuronate + 2 H+ + rosuvastatin  (cytosol)
   Genes: 550672.3.2457_56.peg

146. R-6-Hydroxywarfarin Glucuronate beta-glucuronidase
   R-6-Hydroxywarfarin Glucuronate + H2O → R-6-Hydroxywarfarin + D-glucuronate + 2 H+  (cytosol)
   Genes: 550672.3.2457_56.peg

147. R-7-Hydroxy Warfarin Glucuronate beta-glucuronidase
   R-7-Hydroxy Warfarin Glucuronate + H2O → R-7-Hydroxywarfarin + D-glucuronate + 2 H+  (cytosol)
   Genes: 550672.3.2457_56.peg

148. R-8-Hydroxywarfarin Glucuronate beta-glucuronidase
   R-8-Hydroxywarfarin Glucuronate + H2O → R-8-Hydroxywarfarin + D-glucuronate + 2 H+  (cytosol)
   Genes: 550672.3.2457_56.peg

149. SCH 488128 beta-glucuronidase
   H2O + SCH 488128 → Ezetimibe + D-glucuronate  (cytosol)
   Genes: 550672.3.2457_56.peg

150. SCH 57871 Glucuronide beta-glucuronidase
   H2O + SCH 57871 Glucuronide → D-glucuronate + SCH 57871  (cytosol)
   Genes: 550672.3.2457_56.peg

151. Selenate reductase (2-demethylmenaquinone), periplasmatic
   2-Demethylmenaquinol 8 [cytosol] + selenate [periplasm] → 2-Demethylmenaquinone 8 [cytosol] + H2O [periplasm] + selenite [periplasm]

152. Selenate reductase (Menaquinol), periplasmatic
   Menaquinol 8 [cytosol] + selenate [periplasm] → H2O [periplasm] + Menaquinone 8 [cytosol] + selenite [periplasm]

153. Nw 1689 Acyl Glucuronide beta-glucuronidase
   H2O + Nw 1689 Acyl Glucuronide → D-glucuronate + H+ + Nw 1689 (N-Dealkylated Safinamide)  (cytosol)
   Genes: 550672.3.2457_56.peg

154. Sulfathiazole Glucuronide beta-glucuronidase
   H2O + Sulfathiazole Glucuronide → D-glucuronate + Sulfathiazole  (cytosol)
   Genes: 550672.3.2457_56.peg

155. simvastatin-acyl-glucuronide beta-glucuronidase
   H2O + simvastatin-acyl-glucuronide → D-glucuronate + H+ + simvastatin dihydroxy acid form  (cytosol)
   Genes: 550672.3.2457_56.peg

156. 2-Sulfamoylacetylphenol Glucuronide beta-glucuronidase
   H2O + 2-Sulfamoylacetylphenol Glucuronide → D-glucuronate + H+ + 2-Sulfamoylacetylphenol  (cytosol)
   Genes: 550672.3.2457_56.peg

157. SN38 glucuronide beta-glucuronidase
   H2O + SN38 glucuronide → D-glucuronate + H+ + SN-38  (cytosol)
   Genes: 550672.3.2457_56.peg

158. Sulfinpyrazone Glucuronide beta-glucuronidase
   H2O + Sulfinpyrazone Glucuronide → D-glucuronate + Sulfinpyrazone  (cytosol)
   Genes: 550672.3.2457_56.peg

159. Sulfinpyrazone Sulfone Glucuronide beta-glucuronidase
   H2O + Sulfinpyrazone Sulfone Glucuronide → D-glucuronate + Sulfinpyrazone Sulfone  (cytosol)
   Genes: 550672.3.2457_56.peg

160. Sitagliptin M3 (Ether Glucuronide Conjugate Of A Hydroxylated Derivative) beta-glucuronidase
   H2O + Sitagliptin M3 (Ether Glucuronide Conjugate Of A Hydroxylated Derivative) → D-glucuronate + Sitagliptin  (cytosol)
   Genes: 550672.3.2457_56.peg

161. Sitagliptin M4 (N-Carbomyl Glucuronide Conjugate) beta-glucuronidase
   H2O + H+ + Sitagliptin M4 (N-Carbomyl Glucuronide Conjugate) → CO2 + D-glucuronate + Sitagliptin  (cytosol)
   Genes: 550672.3.2457_56.peg

162. S-4-Hydroxywarfarin Glucuronate beta-glucuronidase
   S-4-Hydroxywarfarin Glucuronate + H2O → S-4-Hydroxywarfarin + D-glucuronate + 2 H+  (cytosol)
   Genes: 550672.3.2457_56.peg

163. S-6-Hydroxywarfarin Glucuronate beta-glucuronidase
   S-6-Hydroxywarfarin Glucuronate + H2O → S-6-Hydroxywarfarin + D-glucuronate + 2 H+  (cytosol)
   Genes: 550672.3.2457_56.peg

164. N-(2-Methyl-3-Chlorophenyl)-Anthranilic Acid beta-glucuronidase
   H2O + N-(2-Methyl-3-Chlorophenyl)-Anthranilic Acid → D-glucuronate + H+ + Tolfenamic Acid  (cytosol)
   Genes: 550672.3.2457_56.peg

165. Troglitazone Glucuronide beta-glucuronidase
   H2O + Troglitazone Glucuronide → D-glucuronate + Troglitazone  (cytosol)
   Genes: 550672.3.2457_56.peg

166. NAD(P) transhydrogenase, periplasmatic, EC 1.6.1.1
   2 H+ [periplasm] + NADH [cytosol] + NADP+ [cytosol] → 2 H+ [cytosol] + NAD+ [cytosol] + NADPH [cytosol]

167. N-(2-Hydroxymethyl-3-Chlorophenyl)-Anthranilic Acid beta-glucuronidase
   H2O + N-(2-Hydroxymethyl-3-Chlorophenyl)-Anthranilic Acid → D-glucuronate + H+ + Tolfenamic Acid 2  (cytosol)
   Genes: 550672.3.2457_56.peg

168. N-(2-Hydroxymethyl-3-Chloro-4-Hydroxyphenyl)-Anthranilic Acid beta-glucuronidase
   H2O + N-(2-Hydroxymethyl-3-Chloro-4-Hydroxyphenyl)-Anthranilic Acid → D-glucuronate + H+ + Tolfenamic Acid 2A  (cytosol)
   Genes: 550672.3.2457_56.peg

169. N-(2-Formyl-3-Chlorophenyl) Anthranilic Acid beta-glucuronidase
   H2O + N-(2-Formyl-3-Chlorophenyl) Anthranilic Acid → D-glucuronate + H+ + Tolfenamic Acid 3  (cytosol)
   Genes: 550672.3.2457_56.peg

170. Tolfenamic Acid M4A beta-glucuronidase
   H2O + Tolfenamic Acid M4A → D-glucuronate + H+ + Tolfenamic Acid 1A  (cytosol)
   Genes: 550672.3.2457_56.peg

171. N-(2-Methyl-3- Chloro-4-Hydroxyphenyl)-Anthranilic Acid beta-glucuronidase
   H2O + N-(2-Methyl-3- Chloro-4-Hydroxyphenyl)-Anthranilic Acid → D-glucuronate + H+ + Tolfenamic Acid 1A  (cytosol)
   Genes: 550672.3.2457_56.peg

172. Tolfenamic Acid M5A beta-glucuronidase
   H2O + Tolfenamic Acid M5A → D-glucuronate + Tolfenamic Acid 1B  (cytosol)
   Genes: 550672.3.2457_56.peg

173. Tolfenamic Acid M5B beta-glucuronidase
   H2O + Tolfenamic Acid M5B → D-glucuronate + N-(2-Methyl-3-Chloro-5-Hydroxyphenyl)-Anthranilic Acid  (cytosol)
   Genes: 550672.3.2457_56.peg

174. N-(2-Methyl-3-Chloro-5-Hydroxyphenyl)-Anthranilic Acid beta-glucuronidase
   H2O + N-(2-Methyl-3-Chloro-5-Hydroxyphenyl)-Anthranilic Acid → D-glucuronate + H+ + Tolfenamic Acid 1B  (cytosol)
   Genes: 550672.3.2457_56.peg

175. N-(2-Carboxy-3-Chlorophenyl)-Anthranilic Acid beta-glucuronidase
   H2O + N-(2-Carboxy-3-Chlorophenyl)-Anthranilic Acid → D-glucuronate + H+ + Tolfenamic Acid 4  (cytosol)
   Genes: 550672.3.2457_56.peg

176. N-(2-Methyl-3-Chloro-4-Metoxyphenyl)-Anthranilic Acid beta-glucuronidase
   H2O + N-(2-Methyl-3-Chloro-4-Metoxyphenyl)-Anthranilic Acid → D-glucuronate + H+ + Tolfenamic Acid 1X  (cytosol)
   Genes: 550672.3.2457_56.peg

177. Telmisartan Glucuronide beta-glucuronidase
   H2O + Telmisartan Glucuronide → D-glucuronate + H+ + Telmisartan  (cytosol)
   Genes: 550672.3.2457_56.peg

178. Tolcapone N-Acetyl Amino Glucuronide beta-glucuronidase
   H2O + Tolcapone N-Acetyl Amino Glucuronide → D-glucuronate + Tolcapone N-Acetyl Amino Metabolite  (cytosol)
   Genes: 550672.3.2457_56.peg

179. Tolcapone Amine Glucuronide beta-glucuronidase
   H2O + Tolcapone Amine Glucuronide → D-glucuronate + Tolcapone Amine Derivative  (cytosol)
   Genes: 550672.3.2457_56.peg

180. Tolcapone 3-Beta-D-Glucuronide beta-glucuronidase
   H2O + Tolcapone 3-Beta-D-Glucuronide → D-glucuronate + Tolcapone  (cytosol)
   Genes: 550672.3.2457_56.peg

181. Tempol 1-O-Glucuronide And 4-O-Glucoside beta-glucuronidase
   H2O + Tempol 1-O-Glucuronide And 4-O-Glucoside → D-glucuronate + H+ + Tempol 4-O-Glucoside  (cytosol)
   Genes: 550672.3.2457_56.peg

182. Tempol 4-O-Glucuronide beta-glucuronidase
   H2O + Tempol 4-O-Glucuronide → D-glucuronate + H+ + Tempol Hydroxylamine  (cytosol)
   Genes: 550672.3.2457_56.peg

183. thiomethyl-sulphoxide-acetaminophen-glucuronide beta-glucuronidase
   H2O + thiomethyl-sulphoxide-acetaminophen-glucuronide → D-glucuronate + thiomethyl-sulphoxide-conjugate-acetaminophen  (cytosol)
   Genes: 550672.3.2457_56.peg

184. Eltrombopag M3 (Glucuronide Conjugate) beta-glucuronidase
   2 S-Adenosyl-L-homocysteine + Eltrombopag M3 (Glucuronide Conjugate) + 4 H+ + 2 NADH → 2 S-Adenosyl-L-methionine + D-glucuronate + 2 NAD+ + Sb-611855 (Intermediate Of M3)  (cytosol)
   Genes: 550672.3.2457_56.peg

185. glucuronide-conjugate of 3-methoxy-acetaminophen beta-glucuronidase
   S-Adenosyl-L-methionine + glucuronide-conjugate of 3-methoxy-acetaminophen + H2O → 3-methoxy-acetaminophen + S-Adenosyl-L-homocysteine + D-glucuronate + H+  (cytosol)
   Genes: 550672.3.2457_56.peg